Phenylalanine, tyrosine and tryptophan biosynthesis in Gardnerella sp. KA00735
Subsystem of 1973156.3 (emmamglass/bacterialvaginosis_interactions), a genome-scale metabolic model of Gardnerella sp. KA00735. It holds 14 reactions and 12 genes.
The model file names no subsystems; reactions are grouped by the subsystem or pathway that their identifiers have in BiGG, VMH, KEGG or MetaCyc, so a group may be only a fragment of its pathway.
Identifiers like gva:HMPREF0424_0380 are KEGG genes, often of other species, which seem to stand in for this genome's matching genes.

1. ATP:shikimate 3-phosphotransferase, EC 2.7.1.71
   Shikimate + ATP <=> ADP + H+ + 3-phosphoshikimate  (cytosol)
   Genes: gva:HMPREF0424_0380

2. 3-Phosphoshikimate 1-Carboxyvinyltransferase, EC 2.5.1.19
   Phosphoenolpyruvate + 3-phosphoshikimate => 5-O--1-Carboxyvinyl-3-phosphoshikimate + Phosphate  (cytosol)
   Genes: gva:HMPREF0424_0622

3. Chorismate Synthase, EC 4.2.3.5
   5-O--1-Carboxyvinyl-3-phosphoshikimate => Phosphate + Chorismate  (cytosol)
   Genes: gva:HMPREF0424_0379

4. Chorismate Mutase, EC 5.4.99.5
   Chorismate => Prephenate  (cytosol)
   Genes: bcat:BBCT_1511

5. Prephenate Dehydratase, EC 4.2.1.51, 4.2.1.91
   H+ + Prephenate => Phenylpyruvate + H2O + CO2  (cytosol)
   Genes: bbay:A4V04_08065 or vow:A9237_17550 or vbr:A6E01_16510

6. Prephenate Dehydrogenase, EC 1.3.1.12
   NAD + Prephenate => p-hydroxyphenylpyruvate + NADH + CO2  (cytosol)
   Genes: gva:HMPREF0424_0483

7. Shikimate 5-Dehydrogenase, EC 1.1.1.25, 1.1.1.282
   NADP + Shikimate <=> 3-Dehydroshikimate + NADPH + H+  (cytosol)
   Genes: gva:HMPREF0424_0911

8. 3-DEHYDROQUINATE-DEHYDRATASE-RXN, EC 4.2.1.10
   5-Dehydroquinate <=> H2O + 3-Dehydroshikimate  (cytosol)
   Genes: gva:HMPREF0424_0381

9. Dahpsyn-Rxn.N, EC 2.5.1.54, 4.1.2.15
   H2O + Phosphoenolpyruvate + D-Erythrose4-phosphate => Phosphate + DAHP  (cytosol)
   Genes: gva:HMPREF0424_0218

10. 3-Dehydroquinate-Synthase-Rxn.D, EC 4.2.3.4
   DAHP => 5-Dehydroquinate + Phosphate  (cytosol)
   Genes: gva:HMPREF0424_0380

11. L-Arogenate hydro-lyase (decarboxylating), EC 4.2.1.51, 4.2.1.91
   Pretyrosine + H+ => L-Phenylalanine + H2O + CO2  (cytosol)
   Genes: bbay:A4V04_08065 or vow:A9237_17550 or vbr:A6E01_16510

12. ANPRT, EC 2.4.2.18
   Anthranilate + PRPP => N-5-phosphoribosyl-anthranilate + PPi + H+  (cytosol)
   Genes: daa:AKL17_1428

13. N-(5-Phospho-beta-D-ribosyl)anthranilate ketol-isomerase, EC 5.3.1.24
   N-5-phosphoribosyl-anthranilate <=> 1-(2-carboxyphenylamino)-1-deoxyribulose 5-phosphate  (cytosol)

14. 1-(2-Carboxyphenylamino)-1-Deoxy-D-Ribulose-5-Phosphate Carboxy-Lyase(Cyclizing), EC 4.1.1.48
   1-(2-carboxyphenylamino)-1-deoxyribulose 5-phosphate + H+ => Indoleglycerol phosphate + H2O + CO2  (cytosol)

Genes: gva:HMPREF0424_0622, bcat:BBCT_1511, gva:HMPREF0424_0380, gva:HMPREF0424_0911, gva:HMPREF0424_0381, gva:HMPREF0424_0218, bbay:A4V04_08065, vow:A9237_17550, vbr:A6E01_16510, daa:AKL17_1428, gva:HMPREF0424_0483, gva:HMPREF0424_0379